One subsystem of Serinicoccus-marinus (paromita98/RECONSTRUCTION-OF-GENOME-SCALE-METABOLIC-MODEL), a genome-scale metabolic model of Serinicoccus marinus: 4 reactions and 1 gene.

1. L-Leucine:2-oxoglutarate aminotransferase, EC 2.6.1.42
   2-Oxoglutarate + L-Leucine ⇌ L-Glutamate + 4MOP  (cytosol)
   Genes: NZ_CP043808_1_712920_713936

2. L-Valine:2-oxoglutarate aminotransferase, EC 2.6.1.42
   2-Oxoglutarate + L-Valine ⇌ L-Glutamate + 3-Methyl-2-oxobutanoate  (cytosol)
   Genes: NZ_CP043808_1_712920_713936

3. L-Isoleucine:2-oxoglutarate aminotransferase, EC 2.6.1.42
   2-Oxoglutarate + L-Isoleucine ⇌ L-Glutamate + 3MOP  (cytosol)
   Genes: NZ_CP043808_1_712920_713936

4. 2-oxobutanoate:ferredoxin 2-oxidoreductase (CoA-propionylating), EC 1.2.7.1, 1.2.7.2
   CoA + 2-Oxobutyrate + 2 Oxidizedferredoxin → H+ + CO2 + Propionyl-CoA + 2 Reducedferredoxin  (cytosol)

Subsystem: L-leucine degradation V (oxidative Stickland reaction)